A KEGG organism pathway
Organism: Rhodococcus sp. DN22 (Prokaryotes > Bacteria > Actinomycetota > Rhodococcus)
Derived from the reference map by orthology, which does not show that the pathway is active here.
Only part of this genome's gene assignments is listed here.

Reactions
- OPC8-CoA => trans-2-Enoyl-OPC8-CoA. OPC8-CoA + FAD <=> trans-2-Enoyl-OPC8-CoA + FADH2 (R07888, EC 1.3.3.6). Catalysed by acyl-CoA oxidase: RA302_08325.
- OPC6-CoA => trans-2-Enoyl-OPC6-CoA. OPC6-CoA + FAD <=> trans-2-Enoyl-OPC6-CoA + FADH2 (R07892, EC 1.3.3.6). Catalysed by acyl-CoA oxidase: RA302_08325.
- OPC4-CoA => trans-2-Enoyl-OPC4-CoA. OPC4-CoA + FAD <=> trans-2-Enoyl-OPC4-CoA + FADH2 (R07896, EC 1.3.3.6). Catalysed by acyl-CoA oxidase: RA302_08325.

This pathway is alpha-Linolenic acid metabolism - Rhodococcus sp. DN22.
KEGG pathway rhoo00592
Class: Metabolism > Lipid metabolism
